One subsystem of AGORA2 Helicobacter pylori Hp P 2, a genome-scale metabolic model of Helicobacter pylori Hp P 2, version 2.01: 10 reactions and 19 genes.
Reactions are grouped by the subsystem they have in other AGORA2 strains.

1. Amide hydrolase
   Amide + Water <=> R total + Ammonium  (cytoplasm)
   Genes: AYS64_RS04015

2. cyclic 2,3-diphosphoglycerate synthase
   2,3-bisphosphonato-D-glycerate(5-) + ATP + proton <=> ADP + Cyclic 2,3-bisphospho-D-glycerate + hydrogenphosphate  (cytoplasm)
   Genes: AYS64_RS02500

3. D-Glyceraldehyde 3-phosphate phosphatase
   L-arginine + Glyceraldehyde 3-phosphate <=> proton + L-N2-(2-Carboxyethyl)arginine + hydrogenphosphate  (cytoplasm)
   Genes: AYS64_RS03485 or WP_000346445.1

4. Carboxylic Acid Dissociation, EC 4.2.1.1
   Carbon dioxide + Water <=> proton + Bicarbonate  (cytoplasm)
   Genes: AYS64_RS06260 or WP_001895854.1 or AYS64_RS00390 or WP_000387122.1 or WP_000650151.1

5. S-Adenosyl-L-Methionine:tRNA Guanine N7-Methyltransferase;, EC 2.1.1.33
   tRNA-Containing-N7-Methylguanine + S-Adenosyl-L-homocysteine + proton <=> tRNA-Guanine + S-Adenosyl-L-methionine  (cytoplasm)
   Genes: WP_000278629.1 or WP_025446099.1 or WP_001050907.1

6. alcohol:NAD+ oxidoreductase
   2-Hydroxymethylnaphthalene + Nicotinamide adenine dinucleotide <=> 2-Naphthaldehyde + proton + Nicotinamide adenine dinucleotide - reduced  (cytoplasm)
   Genes: AYS64_RS07250 or AYS64_RS05380

7. alcohol:NAD+ oxidoreductase
   1-Hydroxymethylnaphthalene + Nicotinamide adenine dinucleotide <=> 1-Naphthaldehyde + proton + Nicotinamide adenine dinucleotide - reduced  (cytoplasm)
   Genes: AYS64_RS05380 or AYS64_RS07250

8. primary_alcohol:NAD+ oxidoreductase
   Primary alcohol + Nicotinamide adenine dinucleotide <=> Aldehyde + proton + Nicotinamide adenine dinucleotide - reduced  (cytoplasm)
   Genes: AYS64_RS07250 or AYS64_RS05380

9. Peroxidase (Multiple Substrates), EC 1.11.1.21, 1.11.1.6, 1.11.1.7
   Hydrogen peroxide + methanol => formaldehyde + 2 Water  (cytoplasm)
   Genes: WP_000719605.1 or WP_000247377.1 or AYS64_RS02670 or AYS64_RS04600 or WP_000961633.1

10. Secondary_alcohol:NAD+ oxidoreductase
   Secondary alcohol + Nicotinamide adenine dinucleotide <=> proton + Ketone + Nicotinamide adenine dinucleotide - reduced  (cytoplasm)
   Genes: AYS64_RS07250 or AYS64_RS05380

Subsystem: Miscellaneous